Leptolyngbya_sp.O-77 (paromita98/RECONSTRUCTION-OF-GENOME-SCALE-METABOLIC-MODEL): starch degradation II
Organism: an organism or community that the file does not name
8 reactions and 2 genes.

1. Amylomaltase (maltotriose) (rxn08126_c0), EC 2.4.1.25, 2.4.1.3
   Maltose + Amylotriose <=> D-Glucose + Maltotetraose  (cytosol)
   Genes: NZ_AP017367_1_3990525_3991793

2. Amylomaltase (maltotetraose) (rxn08127_c0), EC 2.4.1.25, 2.4.1.3
   Maltose + Maltotetraose <=> D-Glucose + Maltopentaose  (cytosol)
   Genes: NZ_AP017367_1_3990525_3991793

3. Amylomaltase (maltopentaose) (rxn08128_c0), EC 2.4.1.25, 2.4.1.3
   Maltose + Maltopentaose <=> D-Glucose + Maltohexaose  (cytosol)
   Genes: NZ_AP017367_1_3990525_3991793

4. Amylomaltase (maltohexaose) (rxn08129_c0), EC 2.4.1.25, 2.4.1.3
   Maltose + Maltohexaose <=> D-Glucose + Maltoheptaose  (cytosol)
   Genes: NZ_AP017367_1_3990525_3991793

5. alpha or beta glcosidase (acting on maltotridecaose) (rxn90034_c0), EC 3.2.1.1
   Maltotridecaose-e0 + 6 H2O => D-Glucose + 6 Maltose  (extracellular space)
   Genes: NZ_AP017367_1_1159264_1157768

6. alpha or beta glcosidase (acting on maltooctaose) (rxn90035_c0), EC 3.2.1.1
   3 H2O + Maltooctaose-e0 => 4 Maltose  (extracellular space)
   Genes: NZ_AP017367_1_1159264_1157768

7. alpha or beta glcosidase (acting on maltohexose) (rxn90036_c0), EC 3.2.1.1
   2 H2O + Maltohexaose-e0 => 3 Maltose  (extracellular space)
   Genes: NZ_AP017367_1_1159264_1157768

8. alpha or beta glcosidase (acting on maltoundecaose) (rxn90037_c0), EC 3.2.1.1
   5 H2O + Maltoundecaose-e0 => D-Glucose + 5 Maltose  (extracellular space)
   Genes: NZ_AP017367_1_1159264_1157768

Genes: NZ_AP017367_1_3990525_3991793, NZ_AP017367_1_1159264_1157768